mycolate biosynthesis in an organism or community that the file does not name
Subsystem of akk_GCF_018847135.1 (Zhangjyfree/fast-mic-manuscript), a genome-scale metabolic model of an organism or community that the file does not name. It holds 55 reactions and 5 genes.

1. Propanoyl-CoA:carbon-dioxide ligase (ADP-forming) (rxn01355_c0), EC 6.4.1.3
   ATP + H2CO3 + Propionyl-CoA → Phosphate + H+ + ADP + D-methylmalonyl-CoA  (cytosol)
   Genes: NZ_CP072025_1_234
   KEGG R01859; MetaNetX MNXR103100

2. Dodecanoyl-[acyl-carrier protein]:malonyl-CoA C-acyltransferase(decarboxylating, oxoacyl- and enoyl-reducing) (rxn05324_c0), EC 2.3.1.85, 2.3.1.86
   H+ + NADH + (2E)-Dodecenoyl-[acp] → NAD + Dodecanoyl-ACP  (cytosol)
   Genes: NZ_CP072025_1_1821 or NZ_CP072025_1_710
   KEGG R04724; MetaNetX MNXR109080

3. dodecanoyl-[acyl-carrier-protein]:malonyl-[acyl-carrier-protein] C-acyltransferase (decarboxylating) (rxn05345_c0), EC 2.3.1.179, 2.3.1.41
   H+ + Dodecanoyl-ACP + Malonyl-acyl-carrierprotein- → CO2 + 3-oxotetradecanoyl-acp + ACP  (cytosol)
   Genes: NZ_CP072025_1_1449 or NZ_CP072025_1_710
   KEGG R04726; MetaNetX MNXR109082

4. (3R)-3-Hydroxytetradecanoyl-[acyl-carrier-protein]:NADP+ oxidoreductase (rxn05342_c0), EC 2.3.1.85, 2.3.1.86
   NADP + HMA ⇌ H+ + NADPH + 3-oxotetradecanoyl-acp  (cytosol)
   Genes: NZ_CP072025_1_710
   KEGG R04566; MetaNetX MNXR94944

5. acetyl-CoA:[acyl-carrier-protein] S-acetyltransferase (rxn05349_c0), EC 2.3.1.180
   Acetyl-CoA + ACP ⇌ CoA + Acetyl-ACP  (cytosol)
   Genes: NZ_CP072025_1_710
   KEGG R01624; MetaNetX MNXR95376

6. Acyl-[acyl-carrier-protein]:malonyl-[acyl-carrier-protein] C-acyltransferase (decarboxylating) (rxn05347_c0), EC 2.3.1.179, 2.3.1.41
   H+ + Malonyl-acyl-carrierprotein- + Acetyl-ACP → CO2 + Acetoacetyl-ACP + ACP  (cytosol)
   Genes: NZ_CP072025_1_1449 or NZ_CP072025_1_710
   KEGG R04355; MetaNetX MNXR100912

7. (3R)-3-Hydroxybutanoyl-[acyl-carrier protein]:NADP+ oxidoreductase (rxn05339_c0), EC 2.3.1.85, 2.3.1.86
   NADP + (R)-3-Hydroxybutanoyl-[acyl-carrier protein] ⇌ H+ + NADPH + Acetoacetyl-ACP  (cytosol)
   Genes: NZ_CP072025_1_710
   KEGG R04533; MetaNetX MNXR94951

8. Malonyl-CoA:[acyl-carrier-protein] S-malonyltransferase (rxn05465_c0), EC 2.3.1.85, 2.3.1.86
   Malonyl-CoA + ACP → CoA + Malonyl-acyl-carrierprotein-  (cytosol)
   Genes: NZ_CP072025_1_710
   KEGG R01626; MetaNetX MNXR101421

9. Octanoyl-[acyl-carrier protein]:malonyl-[acyl-carrier-protein] C-acyltransferase (decarboxylating) (rxn05343_c0), EC 2.3.1.179, 2.3.1.41
   H+ + Octanoyl-ACP + Malonyl-acyl-carrierprotein- → CO2 + 3-oxodecanoyl-acp + ACP  (cytosol)
   Genes: NZ_CP072025_1_1449 or NZ_CP072025_1_710
   KEGG R04960; MetaNetX MNXR109251

10. (3R)-3-Hydroxydecanoyl-[acyl-carrier-protein]:NADP+ oxidoreductase (rxn05338_c0), EC 2.3.1.85, 2.3.1.86
   H+ + NADPH + 3-oxodecanoyl-acp → NADP + (R)-3-Hydroxydecanoyl-[acyl-carrier protein]  (cytosol)
   Genes: NZ_CP072025_1_710
   KEGG R04534; MetaNetX MNXR94941

11. (3R)-3-Hydroxybutanoyl-[acyl-carrier-protein] hydro-lyase (rxn05333_c0), EC 2.3.1.85, 2.3.1.86
   (R)-3-Hydroxydecanoyl-[acyl-carrier protein] ⇌ H2O + (2E)-Decenoyl-[acp]  (cytosol)
   Genes: NZ_CP072025_1_2283 or NZ_CP072025_1_710
   KEGG R04535; MetaNetX MNXR94876

12. Decanoyl-[acyl-carrier protein]:malonyl-CoA C-acyltransferase(decarboxylating, oxoacyl- and enoyl-reducing) (rxn05327_c0), EC 2.3.1.85, 2.3.1.86
   H+ + NADH + (2E)-Decenoyl-[acp] → NAD + Decanoyl-ACP  (cytosol)
   Genes: NZ_CP072025_1_1821 or NZ_CP072025_1_710
   KEGG R04961; MetaNetX MNXR109252

13. Decanoyl-[acyl-carrier protein]:malonyl-[acyl-carrier-protein] C-acyltransferase (decarboxylating) (rxn05348_c0), EC 2.3.1.179, 2.3.1.41
   H+ + Decanoyl-ACP + Malonyl-acyl-carrierprotein- → CO2 + 3-oxododecanoyl-acp + ACP  (cytosol)
   Genes: NZ_CP072025_1_1449 or NZ_CP072025_1_710
   KEGG R04963; MetaNetX MNXR109254

14. (3R)-3-Hydroxydodecanoyl-[acyl-carrier-protein]:NADP+ oxidoreductase (rxn05340_c0), EC 2.3.1.85, 2.3.1.86
   NADP + D-3-Hydroxydodecanoyl-[acp] ⇌ H+ + NADPH + 3-oxododecanoyl-acp  (cytosol)
   Genes: NZ_CP072025_1_710
   KEGG R04964; MetaNetX MNXR94942

15. Tetradecanoyl-[acyl-carrier protein]:malonyl-[acyl-carrier-protein] C-acyltransferase (decarboxylating) (rxn05344_c0), EC 2.3.1.179, 2.3.1.41
   H+ + Myristoyl-ACP + Malonyl-acyl-carrierprotein- → CO2 + 3-oxohexadecanoyl-acp + ACP  (cytosol)
   Genes: NZ_CP072025_1_1449 or NZ_CP072025_1_710
   KEGG R04968; MetaNetX MNXR109257

16. (3R)-3-Hydroxypalmitoyl-[acyl-carrier-protein]:NADP+ oxidoreductase (rxn05336_c0), EC 2.3.1.85, 2.3.1.86
   NADP + R-3-hydroxypalmitoyl-acyl-carrierprotein- ⇌ H+ + NADPH + 3-oxohexadecanoyl-acp  (cytosol)
   Genes: NZ_CP072025_1_710
   KEGG R04543; MetaNetX MNXR94946

17. butyryl-[acyl-carrier protein]:malonyl-[acyl-carrier-protein] C-acyltransferase (decarboxylating) (rxn05346_c0), EC 2.3.1.179, 2.3.1.41
   H+ + Butyryl-ACP + Malonyl-acyl-carrierprotein- → CO2 + 3-Oxohexanoyl-[acp] + ACP  (cytosol)
   Genes: NZ_CP072025_1_1449 or NZ_CP072025_1_710
   KEGG R04952; MetaNetX MNXR109245

18. (3R)-3-Hydroxyhexanoyl-[acyl-carrier-protein]:NADP+ oxidoreductase (rxn05337_c0), EC 2.3.1.85, 2.3.1.86
   NADP + D-3-Hydroxyhexanoyl-[acp] ⇌ H+ + NADPH + 3-Oxohexanoyl-[acp]  (cytosol)
   Genes: NZ_CP072025_1_710
   KEGG R04953; MetaNetX MNXR94952

19. hexanoyl-[acyl-carrier protein]:malonyl-[acyl-carrier-protein] C-acyltransferase (decarboxylating) (rxn05350_c0), EC 2.3.1.179, 2.3.1.41
   H+ + Hexanoyl-ACP + Malonyl-acyl-carrierprotein- → CO2 + 3-oxooctanoyl-acp + ACP  (cytosol)
   Genes: NZ_CP072025_1_1449 or NZ_CP072025_1_710
   KEGG R04957; MetaNetX MNXR109248

20. (3R)-3-Hydroxyoctanoyl-[acyl-carrier-protein]:NADP+ oxidoreductase (rxn05341_c0), EC 2.3.1.85, 2.3.1.86
   NADP + (R)-3-Hydroxyoctanoyl-[acyl-carrier protein] ⇌ H+ + NADPH + 3-oxooctanoyl-acp  (cytosol)
   Genes: NZ_CP072025_1_710
   KEGG R04536; MetaNetX MNXR94953

21. 3-oxoacyl-[acyl-carrier-protein] synthase (n-C12:1) (rxn07997_c0), EC 2.3.1.179, 2.3.1.41
   H+ + Malonyl-acyl-carrierprotein- + cis-dec-3-enoyl-[acyl-carrier protein] → CO2 + ACP + 3-oxo-cis-dodec-5-enoyl-[acyl-carrier protein]  (cytosol)
   Genes: NZ_CP072025_1_1449

22. 3-oxoacyl-[acyl-carrier-protein] synthase (n-C14:1) (rxn07998_c0), EC 2.3.1.179, 2.3.1.41
   H+ + Malonyl-acyl-carrierprotein- + cis-dodec-5-enoyl-[acyl-carrier protein] → CO2 + ACP + 3-oxo-cis-myristol-7-eoyl-[acyl-carrier protein]  (cytosol)
   Genes: NZ_CP072025_1_1449

23. 3-oxoacyl-[acyl-carrier-protein] synthase (n-C16:1) (rxn08000_c0), EC 2.3.1.179, 2.3.1.41
   H+ + Malonyl-acyl-carrierprotein- + Tetradecenoyl-ACP → CO2 + ACP + 3-oxo-cis-palm-9-eoyl-[acyl-carrier protein]  (cytosol)
   Genes: NZ_CP072025_1_1449

24. 3-oxoacyl-[acyl-carrier-protein] synthase (n-C18:0) (rxn08001_c0), EC 2.3.1.179, 2.3.1.41
   H+ + Malonyl-acyl-carrierprotein- + Palmitoyl-ACP → CO2 + ACP + 3-Oxooctadecanoyl-[acyl-carrier protein]  (cytosol)
   Genes: NZ_CP072025_1_1449

25. 3-oxoacyl-[acyl-carrier-protein] synthase (n-C18:1) (rxn08002_c0), EC 2.3.1.179, 2.3.1.41
   H+ + Malonyl-acyl-carrierprotein- + Hexadecenoyl-ACP → CO2 + ACP + 3-oxo-cis-vacc-11-enoyl-[acyl-carrier protein]  (cytosol)
   Genes: NZ_CP072025_1_1449

26. b-ketoacyl synthetase (Iso-C14:0) (rxn13667_c0), EC 2.3.1.179, 2.3.1.41
   12 H+ + 8 NADPH + 4 Malonyl-acyl-carrierprotein- + Iso-C6:0 ACP → 4 H2O + 4 CO2 + 8 NADP + 4 ACP + Iso-C14:0 ACP  (cytosol)
   Genes: NZ_CP072025_1_1449

27. b-ketoacyl synthetase (Iso-C15:0) (rxn13668_c0), EC 2.3.1.179, 2.3.1.41
   12 H+ + 8 NADPH + 4 Malonyl-acyl-carrierprotein- + Iso-C7:0 ACP → 4 H2O + 4 CO2 + 8 NADP + 4 ACP + iso-C15:0 ACP  (cytosol)
   Genes: NZ_CP072025_1_1449

28. b-ketoacyl synthetase (C15:0) (rxn13669_c0), EC 2.3.1.179, 2.3.1.41
   15 H+ + 10 NADPH + 5 Malonyl-acyl-carrierprotein- + Fatty Acid (n-C5:0 ACP) → 5 H2O + 5 CO2 + 10 NADP + 5 ACP + pentadecanoyl-ACP (n-C15:0ACP)  (cytosol)
   Genes: NZ_CP072025_1_1449

29. b-ketoacyl synthetase (Iso-C16:0) (rxn13671_c0), EC 2.3.1.179, 2.3.1.41
   15 H+ + 10 NADPH + 5 Malonyl-acyl-carrierprotein- + Iso-C6:0 ACP → 5 H2O + 5 CO2 + 10 NADP + 5 ACP + Iso-C16:0 ACP  (cytosol)
   Genes: NZ_CP072025_1_1449

30. b-ketoacyl synthetase (C17:0) (rxn13673_c0), EC 2.3.1.179, 2.3.1.41
   18 H+ + 12 NADPH + 6 Malonyl-acyl-carrierprotein- + Fatty Acid (n-C5:0 ACP) → 6 H2O + 6 CO2 + 12 NADP + 6 ACP + heptadecanoyl-ACP (n-C17:0ACP)  (cytosol)
   Genes: NZ_CP072025_1_1449

31. (3R)-3-Hydroxybutanoyl-[acyl-carrier-protein] hydro-lyase (rxn05329_c0), EC 4.2.1.59
   (R)-3-Hydroxybutanoyl-[acyl-carrier protein] → H2O + But-2-enoyl-[acyl-carrier protein]  (cytosol)
   Genes: NZ_CP072025_1_2283
   KEGG R04428; MetaNetX MNXR94886

32. Butyryl-[acyl-carrier protein]:malonyl-CoA C-acyltransferase(decarboxylating, oxoacyl- and enoyl-reducing) (rxn05322_c0), EC 2.3.1.85, 2.3.1.86
   H+ + NADH + But-2-enoyl-[acyl-carrier protein] → NAD + Butyryl-ACP  (cytosol)
   Genes: NZ_CP072025_1_1821 or NZ_CP072025_1_710
   KEGG R04429; MetaNetX MNXR108883

33. 3-hydroxyacyl-[acyl-carrier-protein] dehydratase (n-C4:0) (rxn07981_c0), EC 4.2.1.59
   (R)-3-Hydroxyacyl-[acyl-carrier protein] ⇌ H2O + But-2-enoyl-[acyl-carrier protein]  (cytosol)
   Genes: NZ_CP072025_1_2283

34. (3R)-3-Hydroxybutanoyl-[acyl-carrier-protein] hydro-lyase (rxn05330_c0), EC 2.3.1.85, 2.3.1.86
   D-3-Hydroxyhexanoyl-[acp] ⇌ H2O + (2E)-Hexenoyl-[acp]  (cytosol)
   Genes: NZ_CP072025_1_2283 or NZ_CP072025_1_710
   KEGG R04954; MetaNetX MNXR94887

35. Hexanoyl-[acyl-carrier protein]:malonyl-CoA C-acyltransferase(decarboxylating, oxoacyl- and enoyl-reducing) (rxn05326_c0), EC 2.3.1.85, 2.3.1.86
   H+ + NADH + (2E)-Hexenoyl-[acp] → NAD + Hexanoyl-ACP  (cytosol)
   Genes: NZ_CP072025_1_1821 or NZ_CP072025_1_710
   KEGG R04955; MetaNetX MNXR109246

36. (3R)-3-Hydroxypalmitoyl-[acyl-carrier-protein] hydro-lyase (rxn05332_c0), EC 2.3.1.85, 2.3.1.86
   R-3-hydroxypalmitoyl-acyl-carrierprotein- ⇌ H2O + (2E)-Hexadecenoyl-[acp]  (cytosol)
   Genes: NZ_CP072025_1_2283 or NZ_CP072025_1_710
   KEGG R04544; MetaNetX MNXR94881

37. Hexadecanoyl-[acyl-carrier protein]:malonyl-CoA C-acyltransferase(decarboxylating, oxoacyl- and enoyl-reducing) (rxn05328_c0), EC 2.3.1.85, 2.3.1.86
   H+ + NADH + (2E)-Hexadecenoyl-[acp] → NAD + hexadecanoyl-acp  (cytosol)
   Genes: NZ_CP072025_1_1821 or NZ_CP072025_1_710
   KEGG R04969; MetaNetX MNXR109258

38. trans hexadecenoyl-[acp] reductase (rxn08392_c0), EC 1.3.1.9
   H+ + NADH + (2E)-Hexadecenoyl-[acp] → NAD + Palmitoyl-ACP  (cytosol)
   Genes: NZ_CP072025_1_1821

39. (3R)-3-Hydroxybutanoyl-[acyl-carrier-protein] hydro-lyase (rxn05334_c0), EC 2.3.1.85, 2.3.1.86
   (R)-3-Hydroxyoctanoyl-[acyl-carrier protein] → H2O + (2E)-Octenoyl-[acp]  (cytosol)
   Genes: NZ_CP072025_1_2283 or NZ_CP072025_1_710
   KEGG R04537; MetaNetX MNXR94888

40. Octanoyl-[acyl-carrier protein]:malonyl-CoA C-acyltransferase(decarboxylating, oxoacyl- and enoyl-reducing) (rxn05325_c0), EC 2.3.1.85, 2.3.1.86
   H+ + NADH + (2E)-Octenoyl-[acp] → NAD + Octanoyl-ACP  (cytosol)
   Genes: NZ_CP072025_1_1821 or NZ_CP072025_1_710
   KEGG R04958; MetaNetX MNXR109249

41. (3R)-3-Hydroxypalmitoyl-[acyl-carrier-protein] hydro-lyase (rxn05335_c0), EC 2.3.1.85, 2.3.1.86
   HMA ⇌ H2O + (2E)-Tetradecenoyl-[acp]  (cytosol)
   Genes: NZ_CP072025_1_2283 or NZ_CP072025_1_710
   KEGG R04568; MetaNetX MNXR94879

42. Tetradecanoyl-[acyl-carrier protein]:malonyl-CoA C-acyltransferase(decarboxylating, oxoacyl- and enoyl-reducing) (rxn05323_c0), EC 2.3.1.85, 2.3.1.86
   H+ + NADH + (2E)-Tetradecenoyl-[acp] → NAD + Myristoyl-ACP  (cytosol)
   Genes: NZ_CP072025_1_1821 or NZ_CP072025_1_710
   KEGG R04966; MetaNetX MNXR109255

43. acyl-[acyl-carrier-protein]:NAD+ oxidoreductase (rxn05994_c0), EC 1.3.1.9
   H+ + NADH + trans-2,3-Dehydroacyl-[acyl-carrier protein] → NAD + Acyl-[acyl-carrier protein]  (cytosol)
   Genes: NZ_CP072025_1_1821
   KEGG R01403; MetaNetX MNXR106970

44. (3R)-3-Hydroxypalmitoyl-[acyl-carrier protein] hydro-lyase (rxn06698_c0), EC 4.2.1.59
   R-3-hydroxypalmitoyl-acyl-carrierprotein- ⇌ H2O + 2-Hexadecenoyl-[acyl-carrier protein]  (cytosol)
   Genes: NZ_CP072025_1_2283

45. rxn07579 (rxn07579_c0), EC 1.3.1.9
   H+ + NADH + (2E)-Octadecenoyl-[acp] → NAD + Stearoyl-[acyl-carrier protein]  (cytosol)
   Genes: NZ_CP072025_1_1821
   KEGG R07765; MetaNetX MNXR111353

46. 3-hydroxyacyl-[acyl-carrier-protein] dehydratase (n-C12:1) (rxn07976_c0), EC 4.2.1.59
   (R)-3-hydroxy-cis-dodec-5-enoyl-[acyl-carrier protein] → H2O + trans-3-cis-5-dodecenoyl-[acyl-carrier protein]  (cytosol)
   Genes: NZ_CP072025_1_2283

47. enoyl-[acyl-carrier-protein] reductase (NADH) (n-C12:1) (rxn08386_c0), EC 1.3.1.9
   H+ + NADH + trans-3-cis-5-dodecenoyl-[acyl-carrier protein] ⇌ NAD + cis-dodec-5-enoyl-[acyl-carrier protein]  (cytosol)
   Genes: NZ_CP072025_1_1821

48. 3-hydroxyacyl-[acyl-carrier-protein] dehydratase (n-C14:1) (rxn07977_c0), EC 4.2.1.59
   (R)-3-hydroxy-cis-myristol-7-eoyl-[acyl-carrier protein] → H2O + trans-3-cis-7-myristoleoyl-[acyl-carrier protein]  (cytosol)
   Genes: NZ_CP072025_1_2283

49. enoyl-[acyl-carrier-protein] reductase (NADH) (n-C14:1) (rxn08390_c0), EC 1.3.1.9
   H+ + NADH + trans-3-cis-7-myristoleoyl-[acyl-carrier protein] ⇌ NAD + Tetradecenoyl-ACP  (cytosol)
   Genes: NZ_CP072025_1_1821

50. 3-hydroxyacyl-[acyl-carrier-protein] dehydratase (n-C16:1) (rxn07978_c0), EC 4.2.1.59
   (R)-3-hydroxy-cis-palm-9-eoyl-[acyl-carrier protein] → H2O + trans-3-cis-9-palmitoleoyl-[acyl-carrier protein]  (cytosol)
   Genes: NZ_CP072025_1_2283

51. enoyl-[acyl-carrier-protein] reductase (NADH) (n-C16:1) (rxn08394_c0), EC 1.3.1.9
   H+ + NADH + trans-3-cis-9-palmitoleoyl-[acyl-carrier protein] ⇌ NAD + Hexadecenoyl-ACP  (cytosol)
   Genes: NZ_CP072025_1_1821

52. 3-hydroxyacyl-[acyl-carrier-protein] dehydratase (n-C18:0) (rxn07979_c0), EC 4.2.1.59
   R-3-Hydroxyoctadecanoyl-acyl-carrierprotein- → H2O + trans-octadec-2-enoyl-[acyl-carrier protein]  (cytosol)
   Genes: NZ_CP072025_1_2283
   KEGG R07764; MetaNetX MNXR94883

53. 3-hydroxyacyl-[acyl-carrier-protein] dehydratase (n-C18:1) (rxn07980_c0), EC 4.2.1.59
   (R)-3-hydroxy-cis-vacc-11-enoyl-[acyl-carrier protein] → H2O + trans-3-cis-11-vacceoyl-[acyl-carrier protein]  (cytosol)
   Genes: NZ_CP072025_1_2283

54. enoyl-[acyl-carrier-protein] reductase (NADH) (n-C18:1) (rxn08398_c0), EC 1.3.1.9
   H+ + NADH + trans-3-cis-11-vacceoyl-[acyl-carrier protein] ⇌ NAD + Octadecenoyl-ACP  (cytosol)
   Genes: NZ_CP072025_1_1821

55. butanoyl-CoA:carbon-dioxide ligase (ADP-forming) (rxn14157_c0), EC 6.4.1.3
   4 H+ + ATP + H2CO3 + Butyryl-CoA → Phosphate + ADP + Ethylmalonyl-CoA  (cytosol)
   Genes: NZ_CP072025_1_234
   KEGG R08924; MetaNetX MNXR112415

Genes: NZ_CP072025_1_234, NZ_CP072025_1_1821, NZ_CP072025_1_710, NZ_CP072025_1_2283, NZ_CP072025_1_1449